AGORA2 Staphylococcus aureus M0404: Butanoate metabolism
Organism: Staphylococcus aureus M0404
5 reactions and 5 genes.

1. acetolactate decarboxylase, EC 4.1.1.5
   (S)-2-Acetolactate + H+ -> (R)-Acetoin + CO2  (cytosol)
   Genes: B962_RS13910 or B962_RS15830
   MetaNetX MNXR79588

2. acetoin dehydrogenase complex, EC 2.3.1.190
   (R)-Acetoin + CoA + NAD+ <-> Acetaldehyde + Acetyl-CoA + H+ + NADH  (cytosol)
   MetaNetX MNXR9077

3. R R butanediol dehydrogenase, EC 1.1.1.4
   R R 2 3 Butanediol + NAD+ <-> (R)-Acetoin + H+ + NADH  (cytosol)
   Genes: B962_RS16920
   MetaNetX MNXR79587

4. acyl-CoA dehydrogenase (butanoyl-CoA), EC 1.3.8.1
   crotonoyl-CoA(4-) + H+ + NADH <-> Butanoyl-CoA + NAD+  (cytosol)
   Genes: B962_RS17160 or B962_RS14285
   MetaNetX MNXR410

5. acyl-CoA dehydrogenase (hexanoyl-CoA), EC 1.3.8.1
   H+ + trans-Hex-2-enoyl-CoA + NADH <-> Hexanoyl-CoA (n-C6:0CoA) + NAD+  (cytosol)
   Genes: B962_RS17160 or B962_RS14285
   MetaNetX MNXR413